# Cardiolipin Biosynthesis CL(a-13:0/15:0/i-17:0/21:0) (SMP0311363)

Organism: Mus musculus
Category: Metabolite Pathway / Metabolic

## Description
Cardiolipin (CL) is an important component of the inner mitochondrial membrane where it constitutes about 20% of the total lipid composition. It is essential for the optimal function of numerous enzymes that are involved in mitochondrial energy metabolism (Wikipedia). Cardiolipin biosynthesis occurs mainly in the mitochondria, but there also exists an alternative synthesis route for CDP-diacylglycerol that takes place in the endoplasmic reticulum. This second route may supplement this pathway. All membrane-localized enzymes are coloured dark green in the image. First, dihydroxyacetone phosphate (or glycerone phosphate) from glycolysis is used by the cytosolic enzyme glycerol-3-phosphate dehydrogenase [NAD(+)] to synthesize sn-glycerol 3-phosphate. Second, the mitochondrial outer membrane enzyme glycerol-3-phosphate acyltransferase esterifies an acyl-group to the sn-1 position of sn-glycerol 3-phosphate to form 1-acyl-sn-glycerol 3-phosphate (lysophosphatidic acid or LPA). Third, the enzyme 1-acyl-sn-glycerol-3-phosphate acyltransferase converts LPA into phosphatidic acid (PA or 1,2-diacyl-sn-glycerol 3-phosphate) by esterifying an acyl-group to the sn-2 position of the glycerol backbone. PA is then transferred to the inner mitochondrial membrane to continue cardiolipin synthesis. Fourth, magnesium-dependent phosphatidate cytidylyltransferase catalyzes the conversion of PA into CDP-diacylglycerol. Fifth, CDP-diacylglycerol--glycerol-3-phosphate 3-phosphatidyltransferase synthesizes phosphatidylglycerophosphate (PGP). Sixth, phosphatidylglycerophosphatase and protein-tyrosine phosphatase dephosphorylates PGP to form phosphatidylglycerol (PG). Last, cardiolipin synthase catalyzes the synthesis of cardiolipin by transferring a phosphatidyl group from a second CDP-diacylglycerol to PG. It requires a divalent metal cation cofactor.

## References
PMID 3027100, PMID 3755721, PMID 3015943, PMID 1721057, PMID 16682971, PMID 16141072